One subsystem of m9-EX_glc_e:7.44Context_Model (extrevaro/e-merlin), a genome-scale metabolic model of Pseudomonas putida KT2440: 12 reactions and 13 genes.
The model file names no subsystems; reactions are grouped by the subsystem or pathway that their identifiers have in BiGG, VMH, KEGG or MetaCyc, so a group may be only a fragment of its pathway.

1. Glucose 6-phosphate dehydrogenase, EC 1.1.1.363, 1.1.1.49
   D-Glucose 6-phosphate + Nicotinamide adenine dinucleotide phosphate -> 6-phospho-D-glucono-1,5-lactone + H+ + Nicotinamide adenine dinucleotide phosphate - reduced  (cytosol)
   Genes: PP_1022 or PP_4042 or PP_5351

2. 6-phosphogluconolactonase, EC 3.1.1.31
   6-phospho-D-glucono-1,5-lactone + H2O -> 6-Phospho-D-gluconate + H+  (cytosol)
   Genes: PP_1023

3. 6-phosphogluconate dehydratase, EC 4.2.1.12
   6-Phospho-D-gluconate -> 2-Dehydro-3-deoxy-D-gluconate 6-phosphate + H2O  (cytosol)
   Genes: PP_1010

4. 2-dehydro-3-deoxy-phosphogluconate aldolase, EC 4.1.2.14, 4.1.2.55
   2-Dehydro-3-deoxy-D-gluconate 6-phosphate -> Glyceraldehyde 3-phosphate + Pyruvate  (cytosol)
   Genes: PP_1024

5. Transaldolase, EC 2.2.1.2
   Glyceraldehyde 3-phosphate + Sedoheptulose 7-phosphate <-> D-Erythrose 4-phosphate + D-Fructose 6-phosphate  (cytosol)
   Genes: PP_2168

6. Transketolase, EC 2.2.1.1
   D-Erythrose 4-phosphate + D-Xylulose 5-phosphate <-> Glyceraldehyde 3-phosphate + D-Fructose 6-phosphate  (cytosol)
   Genes: PP_4965

7. Transketolase, EC 2.2.1.1
   Alpha-D-Ribose 5-phosphate + D-Xylulose 5-phosphate <-> Glyceraldehyde 3-phosphate + Sedoheptulose 7-phosphate  (cytosol)
   Genes: PP_4965

8. Phosphogluconate dehydrogenase, EC 1.1.1.351, 1.1.1.44
   6-Phospho-D-gluconate + Nicotinamide adenine dinucleotide phosphate -> CO2 + Nicotinamide adenine dinucleotide phosphate - reduced + D-Ribulose 5-phosphate  (cytosol)
   Genes: PP_4043

9. Ribulose 5-phosphate 3-epimerase, EC 5.1.3.1
   D-Ribulose 5-phosphate <-> D-Xylulose 5-phosphate  (cytosol)
   Genes: PP_0415

10. Ribose-5-phosphate isomerase, EC 5.3.1.6
   Alpha-D-Ribose 5-phosphate <-> D-Ribulose 5-phosphate  (cytosol)
   Genes: PP_5150

11. Glucose 6 phosphate isomerase, EC 5.1.3.15, 5.3.1.9
   D-Glucose 6-phosphate <-> Beta D glucose 6 phosphate C6H11O9P  (cytosol)
   Genes: PP_1808 or PP_4701

12. Beta-D-Glucose-6-phosphate NADP+ 1-oxoreductase, EC 1.1.1.363, 1.1.1.49
   Beta D glucose 6 phosphate C6H11O9P + Nicotinamide adenine dinucleotide phosphate -> 6-phospho-D-glucono-1,5-lactone + H+ + Nicotinamide adenine dinucleotide phosphate - reduced  (cytosol)
   Genes: PP_1022 or PP_4042 or PP_5351

Genes: PP_1024, PP_1010, PP_1022, PP_4042, PP_5351, PP_1808, PP_4701, PP_4043, PP_1023, PP_0415, PP_5150, PP_2168, PP_4965

Subsystem: Pentose phosphate pathway